One subsystem of Lactobacillus casei LcA strain Actimel (Tjmoutinho/Lactobacillus), a genome-scale metabolic model of Lacticaseibacillus casei LcA: 5 reactions and 6 genes.
The model file names no subsystems; reactions are grouped by the subsystem or pathway that their identifiers have in BiGG, VMH, KEGG or MetaCyc, so a group may be only a fragment of its pathway.

reaction | equation | compartment | EC | gene rule | PMID
L-cysteinylglycine dipeptidase | H2O + Cys-Gly ⇌ Glycine + L-Cysteine | cytosol | 3.4.11.1, 3.4.11.2, 3.4.11.23 | 1312920_._5_._peg_._1236 or (1312920_._5_._peg_._1859 or 1312920_._5_._peg_._306) | -
L-Glutamate:L-cysteine gamma-ligase (ADP-forming) | ATP + L-Glutamate + L-Cysteine → ADP + Phosphate + H+ + gamma-Glutamylcysteine | cytosol | 6.3.2.2 | 1312920_._5_._peg_._1405 | -
glutathione gamma-glutamylaminopeptidase | L-Glutamate + Cys-Gly → H2O + GSH | cytosol | 2.3.2.2, 3.4.19.13 | - | -
Glutathione:hydrogen-peroxide oxidoreductase | H2O2 + 2 GSH → 2 H2O + Oxidized glutathione | cytosol | 1.11.1.9 | 1312920_._5_._peg_._981 or 1312920_._5_._peg_._981 | -
Thiosulfate:thiol sulfurtransferase | 2 GSH + H2S2O3 ⇌ H+ + Sulfite + Oxidized glutathione + H2S | cytosol | 2.8.1.3 | 1312920_._5_._peg_._1508 | -

Genes: 1312920_._5_._peg_._1405, 1312920_._5_._peg_._1236, 1312920_._5_._peg_._1859, 1312920_._5_._peg_._306, 1312920_._5_._peg_._981, 1312920_._5_._peg_._1508

Subsystem: Glutathione metabolism